Geraniol degradation in Legionella pneumophila subsp. pneumophila ATCC 43290
Subsystem of Path2Models BMID000000141784, a genome-scale metabolic model of Legionella pneumophila subsp. pneumophila ATCC 43290. It holds 8 reactions and 3 genes.
The model assigns no subsystems; reactions are grouped by the KEGG pathway of their KEGG reaction, so a group may be only a fragment of its pathway. Arrows are two-way because the pipeline did not curate directions.

1. 3-hydroxy-5-methylhex-4-enoyl-CoA hydro-lyase, EC 4.2.1.-, 4.2.1.17
   H2O + (2E)-5-methylhexa-2,4-dienoyl-CoA ⇌ 3-hydroxy-5-methylhex-4-enoyl-CoA  (intracellular)
   Genes: lp12_1534

2. 3-hydroxy-5-methylhex-4-enoyl-CoA:NAD+ oxidoreductase, EC 1.1.1.35
   H(+) + NADH(2-) + 5-methyl-3-oxo-4-hexenoyl-CoA ⇌ 3-hydroxy-5-methylhex-4-enoyl-CoA + NAD(+)  (intracellular)
   Genes: lp12_1534

3. R08087, EC 1.2.1.-
   H2O + (R)-(+)-citronellal + NAD(+) ⇌ H(+) + H(+) + NADH(2-) + citronellate  (intracellular)
   Genes: lp12_1320

4. R08096, EC 1.2.1.-
   H2O + (S)-(-)-citronellal + NAD(+) ⇌ H(+) + H(+) + NADH(2-) + citronellate  (intracellular)
   Genes: lp12_1320

5. alcohol dehydrogenase [NAD(P)+], EC 1.1.1.-
   (R)-(+)-citronellol + NAD(+) ⇌ H(+) + NADH(2-) + (R)-(+)-citronellal  (intracellular)
   Genes: lp12_1320

6. R08084, EC 1.1.1.183
   H(+) + (R)-(+)-citronellal + NADPH ⇌ NADP(+) + (R)-(+)-citronellol  (intracellular)
   Genes: lp12_1320

7. alcohol dehydrogenase [NAD(P)+], EC 1.1.1.-
   H(+) + NADH(2-) + (S)-(-)-citronellal ⇌ NAD(+) + (S)-(-)-citronellol  (intracellular)
   Genes: lp12_1320

8. 3-hydroxy-3-(4-methylpent-3-en-1-yl)glutaryl-CoA acetate-lyase (7-methyl-3-oxooct-6-enoyl-CoA-forming), EC 4.1.3.26, 4.1.3.4
   4 H(+) + acetate + 7-methyl-3-oxooct-6-enoyl-CoA OK ⇌ 4 H(+) + 3-hydroxy-3-(4-methylpent-3-en-1-yl)glutaryl-CoA(5-)  (intracellular)
   Genes: lp12_1769

Genes: lp12_1534, lp12_1320, lp12_1769